A KEGG organism pathway
Organism: Vibrio cholerae O1 MJ-1236 (Prokaryotes > Bacteria > other Gammaproteobacteria > Vibrio)
Genes are placed on KEGG's reference pathway by orthology. The organism may not use every step.

## Genes
VCD_003353: chaperone protein HtpG [K04079]
VCD_rna013: tRNA-Met [K14230]
VCD_rna030: tRNA-Met [K14230]
VCD_rna031: tRNA-Met [K14230]
VCD_rna032: tRNA-Met [K14230]
VCD_rna034: tRNA-Met [K14230]
VCD_rna088: tRNA-Met [K14230]
VCD_rna094: tRNA-Met [K14230]
VCD_rna098: tRNA-Met [K14230]
VCD_rna119: tRNA-Met [K14230]
VCD_003472: chaperone protein DnaK [K04043]
VCD_000504: heat shock protein 60 family chaperone GroEL [K04077; EC 5.6.1.7]
VCD_001703: heat shock protein 60 family chaperone GroEL [K04077; EC 5.6.1.7]

Name of this pathway: Integrated stress response (ISR) signaling pathway - Vibrio cholerae O1 MJ-1236
KEGG pathway vcj04156
Class: Cellular Processes > Cell growth and death
